Beta-alanine metabolism in Staphylococcus aureus subsp aureus TW20
Subsystem of AGORA2 Staphylococcus aureus subsp aureus TW20, a genome-scale metabolic model of Staphylococcus aureus subsp aureus TW20, version 2.01. It holds 4 reactions and 3 genes.

1. Aminobutyraldehyde Dehydrogenase (ABUTD), EC 1.2.1.-, 1.2.1.19, 1.2.1.3
   4-Aminobutanal + Water + Nicotinamide adenine dinucleotide → 4-Aminobutanoate + 2 proton + Nicotinamide adenine dinucleotide - reduced  (cytosol)
   Genes: SATW20_RS10570 or SATW20_RS12340

2. 4-Aminobutyraldehyde:nad[c]+ oxidoreductase (ABUTR), EC 1.2.1.3
   4-Aminobutanal + Water + Nicotinamide adenine dinucleotide phosphate ⇌ 4-Aminobutanoate + 2 proton + Nicotinamide adenine dinucleotide phosphate - reduced  (cytosol)
   Genes: SATW20_RS12340 or SATW20_RS10570

3. Aspartate 1-Decarboxylase (ASP1DC), EC 4.1.1.11, 4.1.1.15
   L-aspartate + proton → beta-alanine + Carbon dioxide  (cytosol)
   Genes: 663951.4.2914.peg

4. Beta-Aminopropion Aldehyde:NAD+ Oxidoreductase (BAMPPALDOX)
   beta-Aminopropion aldehyde + Water + Nicotinamide adenine dinucleotide → beta-alanine + 2 proton + Nicotinamide adenine dinucleotide - reduced  (cytosol)
   Genes: SATW20_RS10570 or SATW20_RS12340